One subsystem of HepG2model_modified (SysBioChalmers/EnzymeConstrained_humanModels), a genome-scale metabolic model of an organism or community that the file does not name: 9 reactions and 11 genes.

1. HMR_4330, EC 2.6.1.55, 2.6.1.19
   3-oxopropanoate + glutamate ⇌ AKG + beta-alanine  (mitochondria)
   Genes: ABAT

2. HMR_4735, EC 4.2.1.17
   acrylyl-CoA + H2O ⇌ 3-hydroxypropionyl-CoA  (mitochondria)
   Genes: HADHA or ECHS1

3. HMR_7991
   H2O + O2 + spermidine → 1,3-diaminopropane + 4-aminobutanal + H2O2  (cytosol)

4. HMR_7992, EC 1.4.3.6, 1.4.3.21, 1.4.3.22
   1,3-diaminopropane + H2O + O2 → 3-amino-propanal + H2O2 + NH3  (cytosol)
   Genes: AOC3

5. Aldehyde Dehydrogenase (NAD+), EC 1.2.1.3
   3-amino-propanal + H2O + NADP+ → beta-alanine + H+ + NADPH  (cytosol)
   Genes: ALDH3A2 or ALDH2 or ALDH1B1 or ALDH9A1 or ALDH7A1

6. HMR_4425, EC 6.3.2.11
   ATP + beta-alanine + histidine → AMP + carnosine + PPi  (cytosol)
   Genes: CARNS1

7. HMR_4427, EC 3.4.13.3, 3.4.13.20
   carnosine + H2O → beta-alanine + histidine  (cytosol)
   Genes: CNDP2

8. HMR_7993, EC 1.2.1.3
   3-amino-propanal + H2O + NAD+ → beta-alanine + H+ + NADH  (cytosol)
   Genes: ALDH3A2 or ALDH2 or ALDH1B1 or ALDH9A1 or ALDH7A1

9. HMR_4689
   4-aminobutanal + H2O + NAD+ → 4-aminobutyrate + H+ + NADH  (cytosol)
   Genes: ALDH9A1

Genes: ALDH3A2, ALDH2, ALDH1B1, ALDH9A1, ALDH7A1, ABAT, CARNS1, CNDP2, HADHA, ECHS1, AOC3

Subsystem: beta-Alanine metabolism